Path2Models BMID000000141699: Glycine, serine and threonine metabolism
Organism: Nocardia farcinica (strain IFM 10152)
30 reactions and 38 genes.
The model assigns no subsystems; reactions are grouped by the KEGG pathway of their KEGG reaction, so a group may be only a fragment of its pathway. Arrows are two-way because the pipeline did not curate directions.

1. Ectoine hydro-lyase, EC 4.2.1.108
   H2O + ectoine zwitterion <=> N(4)-acetyl-L-2,4-diaminobutyric acid zwitterion  (intracellular)
   Genes: NFA_RS13595

2. L-2,4-diaminobutyrate acetyltransferase, EC 2.3.1.178
   H(+) + CoA + N(4)-acetyl-L-2,4-diaminobutyric acid zwitterion <=> acetyl-CoA(4-) + L-2,4-diazaniumylbutyrate  (intracellular)
   Genes: ectA

3. L-2,4-diaminobutyrate:2-oxoglutarate 4-aminotransferase, EC 2.6.1.-, 2.6.1.76
   2-oxoglutarate + L-2,4-diazaniumylbutyrate <=> L-aspartate 4-semialdehyde + L-glutamate  (intracellular)
   Genes: ectB or ectB

4. L-Aspartate-4-semialdehyde:NADP+ oxidoreductase (phosphorylating), EC 1.2.1.11
   H(+) + 4-phosphonato-L-aspartic acid(2-) + NADPH <=> L-aspartate 4-semialdehyde + NADP(+) + phosphate  (intracellular)
   Genes: NFA_RS01635

5. L-Homoserine:NAD+ oxidoreductase, EC 1.1.1.3
   H(+) + NADH(2-) + L-aspartate 4-semialdehyde <=> L-homoserine zwitterion + NAD(+)  (intracellular)
   Genes: NFA_RS05325

6. ATP:L-homoserine O-phosphotransferase, EC 2.7.1.39
   H(+) + O-phosphonato-L-homoserine(2-) + ADP <=> ATP + L-homoserine zwitterion  (intracellular)
   Genes: thrB

7. L-homoserine:NADP+ oxidoreductase, EC 1.1.1.3
   H(+) + L-aspartate 4-semialdehyde + NADPH <=> L-homoserine zwitterion + NADP(+)  (intracellular)
   Genes: NFA_RS05325

8. p-Cumic alcohol:NADP+ oxidoreductase, EC 1.2.1.8
   H2O + betaine aldehyde + NADP(+) <=> 2 H(+) + betaine + NADPH  (intracellular)
   Genes: NFA_RS06445

9. p-cumic alcohol:NAD+ oxidoreductase, EC 1.2.1.3, 1.2.1.8
   H2O + betaine aldehyde + NAD(+) <=> 2 H(+) + NADH(2-) + betaine  (intracellular)
   Genes: NFA_RS06445

10. Trimethylaminoacetate:L-homosysteine S-methyltransferase, EC 2.1.1.5
   homocysteine zwitterion + betaine <=> N,N-dimethylglycine zwitterion + L-methionine zwitterion  (intracellular)
   Genes: metH or metE

11. 3-Phospho-D-glycerate:NAD+ 2-oxidoreductase, EC 1.1.1.95
   H(+) + NADH(2-) + 3-phospho-hydroxypyruvate <=> 3-phospho-D-glycerate + NAD(+)  (intracellular)
   Genes: serA

12. 2-Phospho-D-glycerate 2,3-phosphomutase, EC 5.4.2.1, 5.4.2.4
   3-phospho-D-glycerate <=> 2-phospho-D-glycerate  (intracellular)
   Genes: NFA_RS00505 or NFA_RS00675 or NFA_RS06990 or NFA_RS22690 or NFA_RS25735

13. ATP:(R)-glycerate 3-phosphotransferase, EC 2.7.1.31
   H(+) + 3-phospho-D-glycerate + ADP <=> D-glycerate + ATP  (intracellular)
   Genes: NFA_RS13790 or NFA_RS27345

14. dihydrolipoylprotein:NAD+ oxidoreductase, EC 1.8.1.4
   H(+) + NADH(2-) + lipoylprotein <=> dihydrolipoylprotein + NAD(+)  (intracellular)
   Genes: NFA_RS24880 or lpdA or NFA_RS04900

15. S-aminomethyldihydrolipoylprotein:(6S)-tetrahydrofolate aminomethyltransferase (ammonia-forming), EC 2.1.2.10
   NH4(+) + dihydrolipoylprotein + (6R)-5,10-methylenetetrahydrofolate <=> (6S)-5,6,7,8-tetrahydrofolate + S(8)-aminomethyldihydrolipoylprotein  (intracellular)
   Genes: gcvT or glyA

16. glycine:lipoylprotein oxidoreductase (decarboxylating and acceptor-aminomethylating), EC 1.4.4.2
   CO(2) + S(8)-aminomethyldihydrolipoylprotein <=> glycine + lipoylprotein  (intracellular)
   Genes: gcvP

17. 5,10-Methylenetetrahydrofolate:glycine hydroxymethyltransferase, EC 2.1.2.1
   (6R)-5,10-methylenetetrahydrofolate + H2O + glycine <=> L-serine + (6S)-5,6,7,8-tetrahydrofolate  (intracellular)
   Genes: glyA or gcvT

18. L-serine hydro-lyase (adding homocysteine; L-cystathionine-forming), EC 4.2.1.22
   H2O + L-cystathionine dizwitterion <=> homocysteine zwitterion + L-serine  (intracellular)
   Genes: NFA_RS23960

19. O-phospho-L-serine phosphohydrolase, EC 3.1.3.2, 3.1.3.26, 3.1.3.3, 3.1.3.8
   H2O + O-phospho-L-serine <=> L-serine + phosphate  (intracellular)
   Genes: serB

20. L-serine ammonia-lyase, EC 4.2.1.13, 4.3.1.15, 4.3.1.17, 4.3.1.19
   NH4(+) + pyruvate <=> L-serine  (intracellular)
   Genes: NFA_RS06605 or ilvA or NFA_RS22135

21. CDP-diacylglycerol:L-serine 3-phosphatidyltransferase, EC 2.7.8.8
   H(+) + CMP + 3-sn-phosphatidyl-L-serine <=> a CDP-diacylglycerol + L-serine  (intracellular)
   Genes: NFA_RS32590

22. L-serine hydro-lyase [adding 1-C-(indol-3-yl)glycerol 3-phosphate; L-tryptophan and glyceraldehyde-3-phosphate-forming], EC 4.2.1.20
   H2O + D-glyceraldehyde 3-phosphate + L-tryptophan zwitterion <=> L-serine + (1S,2R)-1-C-(indol-3-yl)glycerol 3-phosphate(2-)  (intracellular)
   Genes: trpB or trpA

23. L-serine hydro-lyase (adding hydrogen sulfide, L-cysteine-forming), EC 4.2.1.22, 4.4.1.1
   H2O + L-cysteine zwitterion <=> H(+) + L-serine + hydrogen sulfide  (intracellular)
   Genes: NFA_RS23960

24. L-Serine:glyoxylate aminotransferase, EC 2.6.1.45
   L-serine + glyoxylate <=> glycine + 3-hydroxypyruvate  (intracellular)
   Genes: glyA

25. 3-Phosphoserine:2-oxoglutarate aminotransferase, EC 2.6.1.52
   2-oxoglutarate + O-phospho-L-serine <=> 3-phospho-hydroxypyruvate + L-glutamate  (intracellular)
   Genes: serC

26. ATP:L-aspartate 4-phosphotransferase, EC 2.7.2.4
   ATP + L-aspartate(1-) <=> 4-phosphonato-L-aspartic acid(2-) + ADP  (intracellular)
   Genes: NFA_RS01630

27. L-threonine ammonia-lyase (2-oxobutanoate-forming), EC 4.3.1.19
   NH4(+) + 2-oxobutanoate <=> L-threonine zwitterion  (intracellular)
   Genes: NFA_RS06605 or ilvA or NFA_RS22135

28. O-phospho-L-homoserine phosphate-lyase (adding water;L-threonine-forming), EC 4.2.3.1, 4.2.99.2
   O-phosphonato-L-homoserine(2-) + H2O <=> L-threonine zwitterion + phosphate  (intracellular)
   Genes: thrC

29. aminoacetone:oxygen oxidoreductase(deaminating), EC 1.4.3.21, 1.4.3.4
   NH4(+) + hydrogen peroxide + methylglyoxal <=> ammonioacetone + H2O + dioxygen  (intracellular)
   Genes: NFA_RS13220 or NFA_RS15370 or NFA_RS13935

30. R08050, EC 1.14.11.-
   2-oxoglutarate + ectoine zwitterion + dioxygen <=> 5-hydroxyectoine + CO(2) + succinate(2-)  (intracellular)
   Genes: thpD